Path2Models BMID000000142078: Alanine, aspartate and glutamate metabolism
Organism: Dehalococcoides mccartyi BTF08
16 reactions and 13 genes.
The model assigns no subsystems; reactions are grouped by the KEGG pathway of their KEGG reaction, so a group may be only a fragment of its pathway. Arrows are two-way because the pipeline did not curate directions.

1. 5-phosphoribosylamine:diphosphate phospho-alpha-D-ribosyltransferase (glutamate-amidating), EC 2.4.2.14
   H2O + L-glutamine zwitterion + 5-phosphoribosyl diphosphate <=> diphosphate(3-) + 5-phosphonato-D-ribosylaminium(1-) + L-glutamate  (intracellular)
   Genes: btf_1292

2. hydrogen-carbonate:L-glutamine amido-ligase (ADP-forming, carbamate-phosphorylating), EC 6.3.5.5
   H2O + 2 ATP + L-glutamine zwitterion + bicarbonate <=> 2 H(+) + carbamoyl phosphate(2-) + 2 ADP + L-glutamate + phosphate  (intracellular)
   Genes: btf_1081 or btf_1082

3. carbamoyl-phosphate:L-aspartate carbamoyltransferase, EC 2.1.3.2
   H(+) + N-carbamoyl-L-aspartate(2-) + phosphate <=> carbamoyl phosphate(2-) + L-aspartate(1-)  (intracellular)
   Genes: btf_1079

4. IMP:L-aspartate ligase (GDP-forming), EC 6.3.4.4
   H(+) + IMP(2-) + L-aspartate(1-) + GTP <=> 2 H(+) + GDP(2-) + N(6)-(1,2-dicarboxylatoethyl)-AMP(4-) + phosphate  (intracellular)
   Genes: btf_925

5. N6-(1,2-dicarboxyethyl)AMP AMP-lyase (fumarate-forming), EC 4.3.2.2
   AMP + fumarate(2-) <=> N(6)-(1,2-dicarboxylatoethyl)-AMP(4-)  (intracellular)
   Genes: btf_761

6. L-Aspartic acid:oxygen oxidoreductase (deaminating), EC 1.4.3.15, 1.4.3.16, 1.4.3.2
   H2O + dioxygen + L-aspartate(1-) <=> NH4(+) + hydrogen peroxide + oxaloacetate  (intracellular)
   Genes: btf_1260

7. L-Glutamate:ammonia ligase (ADP-forming), EC 6.3.1.2
   H(+) + L-glutamine zwitterion + ADP + phosphate <=> NH4(+) + ATP + L-glutamate  (intracellular)
   Genes: btf_1024 or btf_1418

8. L-Glutamate:NADP+ oxidoreductase (transaminating), EC 1.4.1.13
   H(+) + 2-oxoglutarate + L-glutamine zwitterion + NADPH <=> NADP(+) + 2 L-glutamate  (intracellular)
   Genes: btf_36

9. L-glutamate:NAD+ oxidoreductase (transaminating), EC 1.4.1.14
   H(+) + NADH(2-) + 2-oxoglutarate + L-glutamine zwitterion <=> NAD(+) + 2 L-glutamate  (intracellular)
   Genes: btf_36

10. L-glutamine:D-fructose-6-phosphate isomerase (deaminating), EC 2.6.1.16
   L-glutamine zwitterion + beta-D-fructofuranose 6-phosphate(2-) <=> 2-ammonio-2-deoxy-D-glucopyranose 6-phosphate(1-) + L-glutamate  (intracellular)
   Genes: btf_494

11. L-Glutamine amidohydrolase, EC 1.4.1.13, 1.4.7.1, 3.5.1.2, 3.5.1.38, 4.3.3.6, 6.3.5.4, 6.3.5.5
   H2O + L-glutamine zwitterion <=> NH4(+) + L-glutamate  (intracellular)
   Genes: btf_1024 or btf_1418

12. L-glutamate:NAD+ oxidoreductase (deaminating), EC 1.4.1.2, 1.4.1.3, 1.4.1.4
   H2O + NAD(+) + L-glutamate <=> H(+) + NADH(2-) + NH4(+) + 2-oxoglutarate  (intracellular)
   Genes: btf_36

13. L-Glutamate:NADP+ oxidoreductase (deaminating), EC 1.4.1.13, 1.4.1.2, 1.4.1.3, 1.4.1.4
   H2O + NADP(+) + L-glutamate <=> H(+) + NH4(+) + 2-oxoglutarate + NADPH  (intracellular)
   Genes: btf_36

14. L-aspartate:L-glutamine amido-ligase (AMP-forming), EC 6.3.5.4
   H2O + ATP + L-glutamine zwitterion + L-aspartate(1-) <=> H(+) + diphosphate(3-) + AMP + L-asparagine zwitterion + L-glutamate  (intracellular)
   Genes: btf_36

15. L-Citrulline:L-aspartate ligase (AMP-forming), EC 6.3.4.5
   H(+) + diphosphate(3-) + AMP + (N(omega)-L-arginino)succinate(1-) <=> L-citrulline zwitterion + ATP + L-aspartate(1-)  (intracellular)
   Genes: btf_1138

16. 2-(Nomega-L-arginino)succinate arginine-lyase (fumarate-forming), EC 4.3.2.1
   L-argininium(1+) + fumarate(2-) <=> (N(omega)-L-arginino)succinate(1-)  (intracellular)
   Genes: btf_1139

Genes: btf_1292, btf_761, btf_925, btf_1081, btf_1082, btf_1079, btf_1260, btf_1138, btf_1139, btf_36, btf_1024, btf_1418, btf_494